One subsystem of Path2Models BMID000000142611, a genome-scale metabolic model of Chlamydia trachomatis L2b/UCH-2: 1 reaction and 2 genes.
The model assigns no subsystems; reactions are grouped by the KEGG pathway of their KEGG reaction, so a group may be only a fragment of its pathway. Arrows are two-way because the pipeline did not curate directions.

1. D-Ribulose-5-phosphate 3-epimerase, EC 5.1.3.1
   D-xylulose 5-phosphate(2-) ⇌ D-ribulose 5-phosphate(2-)  (intracellular)
   Genes: L2BUCH2_00123 or MetaCyc_GJU4_125_MONOMER
   KEGG R01529

Genes: L2BUCH2_00123, MetaCyc_GJU4_125_MONOMER

Subsystem: Pentose and glucuronate interconversions